SRR22360833_bin.26 (ParkinsonLab/Chicken_microbiome): UDP-N-acetylmuramoyl-pentapeptide biosynthesis III (meso-diaminopimelate containing)
Organism: an organism or community that the file does not name
4 reactions and 4 genes.
The model file names no subsystems; reactions are grouped by the subsystem or pathway that their identifiers have in BiGG, VMH, KEGG or MetaCyc, so a group may be only a fragment of its pathway.

1. Phosphoenolpyruvate:UDP-N-acetyl-D-glucosamine 1-carboxyvinyl-transferase (rxn00461_c0), EC 2.5.1.7
   Phosphoenolpyruvate + UDP-N-acetylglucosamine -> Phosphate + UDP-N-acetylglucosamine enolpyruvate  (cytosol)
   Genes: k141_102331_14693_13446

2. D-AlanineD-Alanine ligase (ADP-forming) (rxn00851_c0), EC 6.3.2.4
   ATP + 2 D-Alanine -> H+ + ADP + Phosphate + Ala-Ala  (cytosol)
   Genes: k141_151607_3189_4223

3. UDP-N-acetylmuramoyl-L-alanyl-D-glutamate:(L)-meso-2,6-diaminoheptanedioate gamma-ligase (ADP-forming) (rxn02011_c0), EC 6.3.2.13
   ATP + UDP-N-acetylmuramoyl-L-alanyl-D-glutamate + meso-2,6-Diaminopimelate -> H+ + ADP + Phosphate + UDP-N-acetylmuramoyl-L-alanyl-D-gamma-glutamyl-meso-2-6-diaminopimelate  (cytosol)
   Genes: k141_3492_5405_4041

4. UDP-N-acetylmuramate:L-alanine ligase (ADP-forming) (rxn02286_c0), EC 6.3.2.8
   ATP + L-Alanine + UDP-MurNAc -> H+ + ADP + Phosphate + UDP-N-acetylmuramoyl-L-alanine  (cytosol)
   Genes: k141_9539_1951_3219